Cardiolipin Biosynthesis CL(22:5(7Z,10Z,13Z,16Z,19Z)/14:0/18:2(9Z,12Z)/20:5(5Z,8Z,11Z,14Z,17Z)) (SMP0673635)

Organism: Rattus norvegicus
Category: Metabolite Pathway / Metabolic

Description:
Cardiolipin (CL) is an important component of the inner mitochondrial membrane where it constitutes about 20% of the total lipid composition. It is essential for the optimal function of numerous enzymes that are involved in mitochondrial energy metabolism (Wikipedia). Cardiolipin biosynthesis occurs mainly in the mitochondria, but there also exists an alternative synthesis route for CDP-diacylglycerol that takes place in the endoplasmic reticulum. This second route may supplement this pathway. All membrane-localized enzymes are coloured dark green in the image. First, dihydroxyacetone phosphate (or glycerone phosphate) from glycolysis is used by the cytosolic enzyme glycerol-3-phosphate dehydrogenase [NAD(+)] to synthesize sn-glycerol 3-phosphate. Second, the mitochondrial outer membrane enzyme glycerol-3-phosphate acyltransferase esterifies an acyl-group to the sn-1 position of sn-glycerol 3-phosphate to form 1-acyl-sn-glycerol 3-phosphate (lysophosphatidic acid or LPA). Third, the enzyme 1-acyl-sn-glycerol-3-phosphate acyltransferase converts LPA into phosphatidic acid (PA or 1,2-diacyl-sn-glycerol 3-phosphate) by esterifying an acyl-group to the sn-2 position of the glycerol backbone. PA is then transferred to the inner mitochondrial membrane to continue cardiolipin synthesis. Fourth, magnesium-dependent phosphatidate cytidylyltransferase catalyzes the conversion of PA into CDP-diacylglycerol. Fifth, CDP-diacylglycerol--glycerol-3-phosphate 3-phosphatidyltransferase synthesizes phosphatidylglycerophosphate (PGP). Sixth, phosphatidylglycerophosphatase and protein-tyrosine phosphatase dephosphorylates PGP to form phosphatidylglycerol (PG). Last, cardiolipin synthase catalyzes the synthesis of cardiolipin by transferring a phosphatidyl group from a second CDP-diacylglycerol to PG. It requires a divalent metal cation cofactor.

References:
PMID 15057822, PMID 22673903, PMID 15489334, PMID 15632090